SRR9206505.asm1 (Gibbons-Lab/2021_microbiome_course_data): Lysine metabolism
Organism: an organism or community that the file does not name
6 reactions and 3 genes.
The model file names no subsystems; reactions are grouped by the subsystem or pathway that their identifiers have in BiGG, VMH, KEGG or MetaCyc, so a group may be only a fragment of its pathway.

1. L-aminoadipate-semialdehyde dehydrogenase (NADH) (AASAD3), EC 1.2.1.31
   L 2 Aminoadipate 6 semialdehyde + H2O + NAD+ => L 2 Aminoadipate + 2 H+ + NADH  (cytosol)
   Rhea 12308, 12309; KEGG R03102; MetaNetX MNXR95158

2. 2 aminoadipate transaminase (AATA), EC 2.6.1.39
   2 Oxoadipate + L-Glutamate <=> L 2 Aminoadipate + 2-Oxoglutarate  (cytosol)
   Genes: k141_31_366
   Rhea 12601, 12602; KEGG R01939; MetaNetX MNXR95160

3. Glutaryl-CoA synthetase (GLCOAS), EC 6.2.1.6
   ATP + CoA + Glutarate => ADP + Glutaryl-CoA mitochondria + Phosphate  (cytosol)
   Genes: k141_61_152
   Rhea 14169, 14170; KEGG R02402; MetaNetX MNXR100212

4. Glutaryl CoAdihydrolipoamide S succinyltransferase (GLCOASYNT), EC 2.3.1.61
   S-Glutaryldihydrolipoamide + CoA <=> Dihydrolipoamide + Glutaryl-CoA mitochondria  (cytosol)
   Genes: k141_21_31
   MetaNetX MNXR100213

5. Glutaryl-CoA dehydrogenase (citosol) (GLUTCOADHc), EC 1.3.8.6, 1.3.99.7
   FAD + Glutaryl-CoA mitochondria + H+ => Crotonoyl-CoA + CO2 + FADH2  (cytosol)
   Rhea 13389, 13390; KEGG R02487; MetaNetX MNXR100293

6. 2 Oxoadipatelipoamde 2 oxidoreductase decarboxylating and acceptor succinylating (OXOADLR), EC 1.2.4.2
   2 Oxoadipate + H+ + Lipoamide => S-Glutaryldihydrolipoamide + CO2  (cytosol)
   Genes: k141_21_31
   MetaNetX MNXR102246

Genes: k141_31_366, k141_61_152, k141_21_31